AGORA2 Escherichia coli UMNK88: Lipopolysaccharide biosynthesis
Organism: Escherichia coli UMNK88
30 reactions and 22 genes.

- D-Arabinose 5-phosphate + Water + Phosphoenolpyruvate ⇌ 3-Deoxy-D-manno-octulosonate 8-phosphate + hydrogenphosphate in the cytosol. 3-deoxy-D-manno-octulosonic-acid 8-phosphate synthease, reversible (EC 2.5.1.55), encoded by UMNK88_RS07540.
- Water + 3-Deoxy-D-manno-octulosonate 8-phosphate → 3-Deoxy-D-manno-2-octulosonate + hydrogenphosphate in the cytosol. 3-deoxy-manno-octulosonate-8-phosphatase (EC 3.1.3.45), encoded by UMNK88_RS19680.
- CTP + 3-Deoxy-D-manno-2-octulosonate → CMP-3-deoxy-D-manno-octulosonate + Diphosphate in the cytosol. 3-deoxy-manno-octulosonate cytidylyltransferase (EC 2.7.7.38), encoded by UMNK88_RS05240.
- CMP-3-deoxy-D-manno-octulosonate + KDO-lipid IV(A) ⇌ CMP + proton + KDO(2)-lipid IV(A) in the cytosol. 3-deoxy-D-manno-octulosonic acid transferase (EC 2.4.99.13), no gene assigned.
- Dodecanoyl-ACP (n-C12:0ACP) + KDO(2)-lipid IV(A) → acyl carrier protein + KDO(2)-lipid IV(A) with laurate in the cytosol. Endotoxin Synthesis (lauroyl transferase) (EC 2.3.1.-), encoded by UMNK88_RS14835 or UMNK88_RS06500 or UMNK88_RS11540 or UMNK88_RS25865.
- KDO(2)-lipid IV(A) with laurate + Myristoyl-ACP (n-C14:0ACP) → acyl carrier protein + KDO(2)-lipid (A) in the cytosol. Endotoxin Synthesis (myristoyl transferase) (EC 2.3.1.-), no gene assigned.
- ADP-L-glycero-D-manno-heptose + KDO(2)-lipid (A) → ADP + proton + heptosyl-kdo2-lipidA in the cytosol. heptosyltransferase I (LPS core synthesis) (EC 2.4.1.-), encoded by UMNK88_RS21905.
- ADP-L-glycero-D-manno-heptose + heptosyl-kdo2-lipidA → ADP + proton + heptosyl-heptosyl-kdo2-lipidA in the cytosol. heptosyltransferase II (LPS core synthesis) (EC 2.4.1.-), encoded by UMNK88_RS21900.
- ATP + heptosyl-heptosyl-kdo2-lipidA → ADP + proton + phospho-heptosyl-heptosyl-kdo2-lipidA in the cytosol. LPS heptose kinase I (LPS core synthesis) (EC 2.7.1.166), encoded by UMNK88_RS21940.
- ADP-L-glycero-D-manno-heptose + phospho-heptosyl-heptosyl-kdo2-lipidA → ADP + proton + heptosyl-phospho-heptosyl-heptosyl-kdo2-lipidA in the cytosol. heptosyltransferase III (LPS core synthesis) (EC 2.4.1.-), encoded by UMNK88_RS21950.
- ATP + heptosyl-phospho-heptosyl-heptosyl-kdo2-lipidA → ADP + proton + phospho-heptosyl-phospho-heptosyl-heptosyl-kdo2-lipidA in the cytosol. LPS heptose kinase II (LPS core synthesis) (EC 2.7.1.167), encoded by UMNK88_RS21925.
- CMP-3-deoxy-D-manno-octulosonate + phospho-heptosyl-phospho-heptosyl-heptosyl-kdo2-lipidA → CMP + proton + kdo-phospho-heptosyl-phospho-heptosyl-heptosyl-kdo2-lipidA in the cytosol. 3-deoxy-D-manno-octulosonic acid transferase III (LPS core biosynthesis) (EC 2.4.99.12), no gene assigned.
- dTDP-L-rhamnose + kdo-phospho-heptosyl-phospho-heptosyl-heptosyl-kdo2-lipidA → dTDP + proton + inner core oligosaccharide lipid A (E coli) in the cytosol. rhamnosyltransferase I (LPS core biosynthesis) (EC 2.4.1.-), no gene assigned.
- inner core oligosaccharide lipid A (E coli) + UDPglucose → glucosyl-inner core oligosaccharide lipid A + proton + UDP in the cytosol. glucosyltransferase I (LPS core synthesis) (EC 2.4.1.-), encoded by UMNK88_RS21945.
- glucosyl-inner core oligosaccharide lipid A + UDPglucose → galactosyl-glucosyl-inner core oligosaccharide lipid A + proton + UDP in the cytosol. galactosyltransferase I (LPS core synthesis) (EC 2.4.1.-), no gene assigned.
- galactosyl-glucosyl-inner core oligosaccharide lipid A + UDPglucose → glucosyl-galactosyl-glucosyl-inner core oligosaccharide lipid A + proton + UDP in the cytosol. glucosyltransferase II (LPS core synthesis) (EC 2.4.1.-), no gene assigned.
- glucosyl-galactosyl-glucosyl-inner core oligosaccharide lipid A + UDPglucose → glucosyl-glucosyl-galactosyl-glucosyl-inner core oligosaccharide lipid A + proton + UDP in the cytosol. glucosyltransferase III (LPS core synthesis) (EC 2.4.1.-), encoded by UMNK88_RS21920.
- ADP-L-glycero-D-manno-heptose + glucosyl-glucosyl-galactosyl-glucosyl-inner core oligosaccharide lipid A → ADP + core oligosaccharide lipid A + proton in the cytosol. heptosyltransferase IV (LPS core synthesis) (EC 2.4.1.56), no gene assigned.
- CMP-3-deoxy-D-manno-octulosonate + 2,3,23-Tetrakis(beta-hydroxymyristoyl)-D-glucosaminyl-1,6-beta-D-glucosamine 1,4-bisphosphate → CMP + proton + KDO-lipid IV(A) in the cytosol. 3-deoxy-D-manno-octulosonic acid transferase (EC 2.4.99.12), no gene assigned.
- Sedoheptulose 7-phosphate ⇌ D-Glycero-D-manno-heptose 7-phosphate in the cytosol. sedoheptulose 7-phosphate isomerase (reversible) (EC 5.3.1.-), no gene assigned.
- ATP + D-Glycero-D-manno-heptose 7-phosphate → ADP + D-Glycero-D-manno-heptose 1,7-bisphosphate + proton in the cytosol. D-glycero-D-manno-heptose 7-phosphate kinase (EC 2.7.1.167, 2.7.7.70), no gene assigned.
- D-Glycero-D-manno-heptose 1,7-bisphosphate + Water → D-Glycero-D-manno-heptose 1-phosphate + hydrogenphosphate in the cytosol. D-glycero-D-manno-heptose 1,7-bisphosphate phosphatase (EC 3.1.3.82, 3.1.3.83), encoded by UMNK88_RS01025.
- ATP + D-Glycero-D-manno-heptose 1-phosphate + proton → ADP-D-glycero-D-manno-heptose + Diphosphate in the cytosol. D-glycero-D-manno-hepose 1-phosphate adenyltransferase (EC 2.7.1.167, 2.7.7.70), no gene assigned.
- ADP-D-glycero-D-manno-heptose → ADP-L-glycero-D-manno-heptose in the cytosol. ADP-D-glycero-D-manno-heptose epimerase (EC 5.1.3.20), encoded by UMNK88_RS21895.
- dTDP-4-dehydro-6-deoxy-L-mannose(2-) + proton + Nicotinamide adenine dinucleotide phosphate - reduced ⇌ dTDP-L-rhamnose + Nicotinamide adenine dinucleotide phosphate in the cytosol. dTDP-4-dehydrorhamnose reductase, reversible (EC 1.1.1.133), encoded by UMNK88_RS12845.
- Water + UDP-3-O-(3-hydroxytetradecanoyl)-N-acetylglucosamine → Acetate + UDP-3-O-(3-hydroxytetradecanoyl)-D-glucosamine in the cytosol. UDP-3-O-acetylglucosamine deacetylase (EC 3.5.1.108), encoded by UMNK88_RS00490.
- (R)-3-Hydroxytetradecanoyl-[acyl-carrier protein] + UDP-3-O-(3-hydroxytetradecanoyl)-D-glucosamine → acyl carrier protein + proton + UDP-2,3-bis(3-hydroxytetradecanoyl)glucosamine in the cytosol. UDP-3-O-(3-hydroxymyristoyl)glucosamine acyltransferase (EC 2.3.1.191), encoded by UMNK88_RS00915.
- 2,3-Bis(3-hydroxytetradecanoyl)-beta-D-glucosaminyl 1-phosphate + UDP-2,3-bis(3-hydroxytetradecanoyl)glucosamine → proton + Lipid A Disaccharide + UDP in the cytosol. Lipid A disaccaride synthase (EC 2.4.1.182), encoded by UMNK88_RS00930.
- ATP + Lipid A Disaccharide → ADP + proton + 2,3,23-Tetrakis(beta-hydroxymyristoyl)-D-glucosaminyl-1,6-beta-D-glucosamine 1,4-bisphosphate in the cytosol. Tetraacyldisaccharide 4kinase (EC 2.7.1.130), encoded by UMNK88_RS05225.
- Water + UDP-2,3-bis(3-hydroxytetradecanoyl)glucosamine → 2 proton + 2,3-Bis(3-hydroxytetradecanoyl)-beta-D-glucosaminyl 1-phosphate + UMP in the cytosol. UDP-sugar hydrolase (EC 3.6.1.45), encoded by UMNK88_RS02840.

Genes: UMNK88_RS21895, UMNK88_RS14835, UMNK88_RS06500, UMNK88_RS11540, UMNK88_RS25865, UMNK88_RS21945, UMNK88_RS21920, UMNK88_RS01025, UMNK88_RS21940, UMNK88_RS21925, UMNK88_RS21905, UMNK88_RS21900, UMNK88_RS21950, UMNK88_RS05240, UMNK88_RS19680, UMNK88_RS07540, UMNK88_RS00930, UMNK88_RS12845, UMNK88_RS05225, UMNK88_RS00915, UMNK88_RS00490, UMNK88_RS02840